One subsystem of 585502.3 (emmamglass/ProbioticsAndWomensHealth), a genome-scale metabolic model of Hallella bergensis DSM 17361: 4 reactions and 7 genes.
The model file names no subsystems; reactions are grouped by the subsystem or pathway that their identifiers have in BiGG, VMH, KEGG or MetaCyc, so a group may be only a fragment of its pathway.
The model names genes by KEGG entries, such as pdn:HMPREF9137_0089. These are probably homologs, not this organism's own genes.

reaction | equation | compartment | EC | gene rule | PMID
GLUTATHIONE PEROXIDASE 6 | H2O2 + 2 GSH → 2 H2O + Oxidized glutathione | cytosol | 1.11.1.9 | pdn:HMPREF9137_0089 or nde:NIDE1235 or pje:CRM71_05055 | -
Cytosol Aminopeptidase | R-S-Cysteinylglycine + H2O ⇌ Glycine + R-S-Alanine | cytosol | 3.4.11.1, 3.4.11.2, 3.4.11.23 | pdt:Prede_2270 or pdt:Prede_0324 or tid:Thein_1728 | -
L-cysteinylglycine dipeptidase | Cys-Gly + H2O ⇌ Glycine + L-Cysteine | cytosol | 3.4.11.1, 3.4.11.2, 3.4.11.23 | pdt:Prede_2270 or pdt:Prede_0324 or tid:Thein_1728 | -
Isocitrate Dehydrogenase (Nadp+) | NADP + Isocitrate → NADPH + CO2 + 2-Oxoglutarate | cytosol | 1.1.1.42 | bfg:BF638R_3568 | -

Genes: pdn:HMPREF9137_0089, nde:NIDE1235, pje:CRM71_05055, pdt:Prede_2270, pdt:Prede_0324, tid:Thein_1728, bfg:BF638R_3568

Subsystem: Glutathione metabolism